Metabolic pathways - Amycolatopsis carbonis (part 4 of 10)
KEGG pathway acab01100
Organism: Amycolatopsis carbonis (Prokaryotes > Bacteria > Actinomycetota > Amycolatopsis)
Derived from the reference map by orthology, which does not show that the pathway is active here.

Reductive citrate cycle (Arnon-Buchanan cycle) (module M00173, partly present):
Step 2: Pyruvate <=> Phosphoenolpyruvate. ATP + Pyruvate + Orthophosphate <=> AMP + Phosphoenolpyruvate + Diphosphate (R00206, EC 2.7.9.1). Catalysed by pyruvate, orthophosphate dikinase: QRX50_25970.
Step 3: Phosphoenolpyruvate <=> Oxaloacetate. Reaction R00345. No gene is listed for this step.
  Alternative to steps 2-3: Pyruvate <=> Oxaloacetate. ATP + Pyruvate + HCO3- <=> ADP + Orthophosphate + Oxaloacetate (R00344, EC 6.4.1.1). Catalysed by pyruvate carboxylase: QRX50_47740.
Step 4: Oxaloacetate <=> (S)-Malate. Reaction R00342 (QRX50_33120), as in step 7 of module M00011.
Step 5: (S)-Malate <=> Fumarate. Reaction R01082 (QRX50_44160, QRX50_15145, QRX50_22495), as in step 6 of module M00011.
Step 6: Fumarate <=> Succinate. Reaction R02164 (sdhA, QRX50_18795, QRX50_33620, QRX50_45225, QRX50_03335, QRX50_33625, QRX50_45220, QRX50_03325), as in step 5 of module M00011.
Step 7: Succinate <=> Succinyl-CoA. Reaction R00405 (sucD, sucC), as in step 4 of module M00011.
Step 8: Succinyl-CoA <=> 2-Oxoglutarate. Reaction R01197 (QRX50_04700, QRX50_04705), as in the alternative to steps 1-2 of module M00011.
Step 9: 2-Oxoglutarate <=> Isocitrate. Reaction R00267 (QRX50_03425), as in step 3 of module M00010.
Step 10: Isocitrate <=> cis-Aconitate. Reaction R01900 (QRX50_32175), as in step 2 of module M00010.
Step 11: cis-Aconitate <=> Citrate. Reaction R01325 (QRX50_32175), as in step 2 of module M00010.
Step 12: Citrate <=> (3S)-Citryl-CoA. Reaction R01322. No gene is listed for this step.
Step 13: (3S)-Citryl-CoA <=> Oxaloacetate + Acetyl-CoA. Reaction R00354. No gene is listed for this step.

Cobalamin biosynthesis, aerobic, uroporphyrinogen III => precorrin 2 => cobyrinate a,c-diamide (module M00925, partly present):
Step 1: Uroporphyrinogen III <=> Precorrin 2. Reaction R03194 (cobA, QRX50_05035), as in step 6 of module M00846.
Step 2: Precorrin 2 <=> Precorrin 3A. S-Adenosyl-L-methionine + Precorrin 2 <=> S-Adenosyl-L-homocysteine + Precorrin 3A + H+ (R03948, EC 2.1.1.130). Catalysed by precorrin-2 C20-methyltransferase / precorrin-3B C17-methyltransferase: QRX50_20350.
Step 3: Precorrin 3A <=> Precorrin 3B. Precorrin 3A + Oxygen + NADH + H+ <=> Precorrin 3B + NAD+ + H2O (R05217, EC 1.14.13.83). Catalysed by precorrin-3B synthase: QRX50_20340.
Step 4: Precorrin 3B <=> Precorrin 4. S-Adenosyl-L-methionine + Precorrin 3B <=> S-Adenosyl-L-homocysteine + Precorrin 4 (R05180, EC 2.1.1.131). Catalysed by precorrin-2 C20-methyltransferase / precorrin-3B C17-methyltransferase: QRX50_20350.
Step 5: Precorrin 4 <=> Precorrin 5. S-Adenosyl-L-methionine + Precorrin 4 <=> S-Adenosyl-L-homocysteine + Precorrin 5 (R05181, EC 2.1.1.133). Catalysed by precorrin-4/cobalt-precorrin-4 C11-methyltransferase: cobM (QRX50_20380).
Step 6: Precorrin 5 <=> Precorrin 6X. Precorrin 6X + Acetate + S-Adenosyl-L-homocysteine <=> Precorrin 5 + S-Adenosyl-L-methionine + H2O (R05219, EC 2.1.1.152). Catalysed by precorrin-6A synthase: cobF (QRX50_21410).
Step 7: Precorrin 6X <=> Precorrin 6Y. Precorrin 6Y + NADP+ <=> Precorrin 6X + NADPH + H+ (R05150, EC 1.3.1.54). Catalysed by precorrin-6A/cobalt-precorrin-6A reductase: QRX50_20370.
Step 8: Precorrin 6Y <=> Precorrin 8X. 2 S-Adenosyl-L-methionine + Precorrin 6Y <=> 2 S-Adenosyl-L-homocysteine + Precorrin 8X + CO2 (R05149, EC 2.1.1.132). Catalysed by precorrin-6B C5,15-methyltransferase / cobalt-precorrin-6B C5,C15-methyltransferase: cbiE (QRX50_20385).
Step 9: Precorrin 8X <=> Hydrogenobyrinate (R05177, EC 5.4.99.61). Catalysed by precorrin-8X/cobalt-precorrin-8 methylmutase: QRX50_20345.
Step 10: Hydrogenobyrinate <=> Hydrogenobyrinate a,c diamide. Hydrogenobyrinate + 2 L-Glutamine + 2 ATP + 2 H2O <=> Hydrogenobyrinate a,c diamide + 2 Orthophosphate + 2 L-Glutamate + 2 ADP (R05224, EC 6.3.5.9). Catalysed by cobyrinic acid a,c-diamide synthase: QRX50_20400.
Step 11: Hydrogenobyrinate a,c diamide <=> Cob(II)yrinate a,c diamide. Hydrogenobyrinate a,c diamide + Cobalt ion + ATP + H2O <=> Cob(II)yrinate a,c diamide + Orthophosphate + ADP + H+ (R05227, EC 6.6.1.2). Catalysed by cobaltochelatase CobN: cobN (QRX50_20315).

Heme biosynthesis, plants and bacteria, glutamate => heme (module M00121, partly present):
Step 1: L-Glutamate <=> L-Glutamyl-tRNA(Glu). tRNA(Glu) + L-Glutamate + ATP <=> L-Glutamyl-tRNA(Glu) + Diphosphate + AMP (R05578, EC 6.1.1.17). Catalysed by glutamyl-tRNA synthetase: QRX50_46820.
Step 2: L-Glutamyl-tRNA(Glu) <=> (S)-4-Amino-5-oxopentanoate. Reaction R04109 (QRX50_05045), as in step 1 of module M00926.
Step 3: (S)-4-Amino-5-oxopentanoate <=> 5-Aminolevulinate. Reaction R02272 (QRX50_04595, hemL), as in step 2 of module M00926.
Step 4: 5-Aminolevulinate <=> Porphobilinogen. Reaction R00036 (hemB), as in step 3 of module M00926.
Step 5: Porphobilinogen <=> Hydroxymethylbilane. Reaction R00084 (hemC), as in step 4 of module M00926.
Step 6: Hydroxymethylbilane <=> Uroporphyrinogen III. Reaction R03165 (QRX50_01900, QRX50_05035), as in step 5 of module M00926.
Step 7: Uroporphyrinogen III <=> Coproporphyrinogen III. Reaction R03197 (hemE), as in step 6 of module M00926.
Step 8: Coproporphyrinogen III <=> Protoporphyrinogen IX. Reaction R03220 or R06895. No gene is listed for this step.
Step 9: Protoporphyrinogen IX <=> Protoporphyrin. Protoporphyrinogen IX + 3 Oxygen <=> Protoporphyrin + 3 Hydrogen peroxide (R03222, EC 1.3.3.4). Catalysed by protoporphyrinogen/coproporphyrinogen III oxidase: hemG. Alternatively: Protoporphyrinogen IX + 3 Quinone <=> Protoporphyrin + 3 Hydroquinone (R09489, EC 1.3.5.3). Catalysed by menaquinone-dependent protoporphyrinogen oxidase: QRX50_29475, QRX50_41975.
Step 10: Protoporphyrin <=> Heme. Protoporphyrin + Fe2+ <=> Heme + 2 H+ (R00310, EC 4.98.1.1). Catalysed by protoporphyrin/coproporphyrin ferrochelatase: QRX50_32265.

Methionine biosynthesis, aspartate => homoserine => methionine (module M00017, partly present):
Step 1: L-Aspartate <=> 4-Phospho-L-aspartate. Reaction R00480 (QRX50_10830), as in step 1 of module M00016.
Step 2: 4-Phospho-L-aspartate <=> L-Aspartate 4-semialdehyde. Reaction R02291 (QRX50_10835), as in step 2 of module M00016.
Step 3: L-Aspartate 4-semialdehyde <=> L-Homoserine. Reaction R01773 (QRX50_16535), as in step 3 of module M00018. Alternatively: Reaction R01775 (QRX50_16535), as in step 3 of module M00018.
Step 4: L-Homoserine <=> O-Succinyl-L-homoserine. Succinyl-CoA + L-Homoserine <=> CoA + O-Succinyl-L-homoserine (R01777, EC 2.3.1.46). Catalysed by homoserine O-acetyltransferase/O-succinyltransferase: QRX50_15795, QRX50_34935.
Step 5: O-Succinyl-L-homoserine <=> L-Cystathionine. O-Succinyl-L-homoserine + L-Cysteine <=> L-Cystathionine + Succinate (R03260, EC 2.5.1.48). Catalysed by cystathionine gamma-synthase: QRX50_07745, QRX50_14915.
Step 6: From the product of step 3: L-Homoserine <=> O-Phospho-L-homoserine. Reaction R01771 (thrB), as in step 4 of module M00018.
Step 7: O-Phospho-L-homoserine <=> L-Cystathionine. Reaction R13363. No gene is listed for this step.
Step 8: L-Cystathionine <=> L-Homocysteine. Reaction R01286. No gene is listed for this step.
Step 9: L-Homocysteine <=> L-Methionine. 5-Methyltetrahydrofolate + L-Homocysteine <=> Tetrahydrofolate + L-Methionine (R00946, EC 2.1.1.13). Catalysed by 5-methyltetrahydrofolate--homocysteine methyltransferase: metH (QRX50_41795). Alternatively: 5-Methyltetrahydropteroyltri-L-glutamate + L-Homocysteine <=> Tetrahydropteroyltri-L-glutamate + L-Methionine (R04405, EC 2.1.1.14). Catalysed by 5-methyltetrahydropteroyltriglutamate--homocysteine methyltransferase: metE (QRX50_42645).

Catechol meta-cleavage, catechol => acetyl-CoA / 4-methylcatechol => propanoyl-CoA (module M00569, partly present):
Step 1: Catechol <=> 2-Hydroxymuconate semialdehyde. Reaction R00816. No gene is listed for this step.
Step 2: 2-Hydroxymuconate semialdehyde <=> 2-Hydroxymuconate. 2-Hydroxymuconate semialdehyde + NAD+ + H2O <=> 2-Hydroxymuconate + NADH + H+ (R02762, EC 1.2.1.85). Catalysed by aminomuconate-semialdehyde/2-hydroxymuconate-6-semialdehyde dehydrogenase: QRX50_14470.
Step 3: 2-Hydroxymuconate <=> gamma-Oxalocrotonate (R03966, EC 5.3.2.6). Catalysed by 4-oxalocrotonate tautomerase: QRX50_20865, QRX50_22810.
Step 4: gamma-Oxalocrotonate <=> 2-Hydroxy-2,4-pentadienoate. gamma-Oxalocrotonate <=> 2-Hydroxy-2,4-pentadienoate + CO2 (R02602, EC 4.1.1.77). Catalysed by 2-oxo-3-hexenedioate decarboxylase: QRX50_14490, QRX50_20860.
Step 5: 2-Hydroxy-2,4-pentadienoate <=> 4-Hydroxy-2-oxopentanoate. 2-Hydroxy-2,4-pentadienoate + H2O <=> 4-Hydroxy-2-oxopentanoate (R02601, EC 4.2.1.80). Catalysed by 2-keto-4-pentenoate hydratase: QRX50_14475, QRX50_20855, QRX50_20895, QRX50_21125.
Step 6: 4-Hydroxy-2-oxopentanoate <=> Pyruvate + Acetaldehyde. Acetaldehyde + Pyruvate <=> 4-Hydroxy-2-oxopentanoate (R00750, EC 4.1.3.39). Catalysed by 4-hydroxy 2-oxovalerate aldolase: dmpG (QRX50_14485).
Step 7: Acetaldehyde <=> Acetyl-CoA. Acetaldehyde + CoA + NAD+ <=> Acetyl-CoA + NADH + H+ (R00228, EC 1.2.1.10). Catalysed by acetaldehyde dehydrogenase: QRX50_14480.
Step 8: New starting compound: 4-Methylcatechol <=> 2-Hydroxy-5-methyl-cis,cis-muconic semialdehyde. Reaction R05295. No gene is listed for this step.
Step 9: 2-Hydroxy-5-methyl-cis,cis-muconic semialdehyde <=> 2-Hydroxy-5-methyl-cis,cis-muconate. 2-Hydroxy-5-methyl-cis,cis-muconic semialdehyde + NAD+ + H2O <=> 2-Hydroxy-5-methyl-cis,cis-muconate + NADH + H+ (R05353, EC 1.2.1.85). Catalysed by aminomuconate-semialdehyde/2-hydroxymuconate-6-semialdehyde dehydrogenase: QRX50_14470.
Step 10: 2-Hydroxy-5-methyl-cis,cis-muconate <=> 2-Oxo-5-methyl-cis-muconate (R05389, EC 5.3.2.6). Catalysed by 4-oxalocrotonate tautomerase: QRX50_20865, QRX50_22810.
Step 11: 2-Oxo-5-methyl-cis-muconate <=> 2-Hydroxy-cis-hex-2,4-dienoate. 2-Oxo-5-methyl-cis-muconate <=> 2-Hydroxy-cis-hex-2,4-dienoate + CO2 (R05374, EC 4.1.1.77). Catalysed by 2-oxo-3-hexenedioate decarboxylase: QRX50_14490, QRX50_20860.
Step 12: 2-Hydroxy-cis-hex-2,4-dienoate <=> 4-Hydroxy-2-oxohexanoic acid. Reaction R05864. No gene is listed for this step.
Step 13: 4-Hydroxy-2-oxohexanoic acid <=> Pyruvate + Propanal. Reaction R05298. No gene is listed for this step.
Step 14: Propanal <=> Propanoyl-CoA. Reaction R09097. No gene is listed for this step.

Phenylacetate degradation, phenylaxetate => acetyl-CoA/succinyl-CoA (module M00878, partly present):
Step 1: Phenylacetic acid <=> Phenylacetyl-CoA. ATP + Phenylacetic acid + CoA <=> AMP + Diphosphate + Phenylacetyl-CoA (R02539, EC 6.2.1.30). Catalysed by phenylacetate-CoA ligase: QRX50_38875, paaK (QRX50_48610).
Step 2: Phenylacetyl-CoA <=> 2-(1,2-Epoxy-1,2-dihydrophenyl)acetyl-CoA. Phenylacetyl-CoA + Oxygen + NADPH + H+ <=> 2-(1,2-Epoxy-1,2-dihydrophenyl)acetyl-CoA + H2O + NADP+ (R09838, EC 1.14.13.149). Catalysed by ring-1,2-phenylacetyl-CoA epoxidase subunit PaaA: paaA (QRX50_48595); ring-1,2-phenylacetyl-CoA epoxidase subunit PaaB: paaB (QRX50_48590); ring-1,2-phenylacetyl-CoA epoxidase subunit PaaC: paaC (QRX50_48585); ring-1,2-phenylacetyl-CoA epoxidase subunit PaaD: paaD (QRX50_48580); ring-1,2-phenylacetyl-CoA epoxidase subunit PaaE: paaE (QRX50_48575).
Step 3: 2-(1,2-Epoxy-1,2-dihydrophenyl)acetyl-CoA <=> 2-Oxepin-2(3H)-ylideneacetyl-CoA (R09837, EC 5.3.3.18). Catalysed by 2-(1,2-epoxy-1,2-dihydrophenyl)acetyl-CoA isomerase: QRX50_02270, QRX50_12950.
Step 4: 2-Oxepin-2(3H)-ylideneacetyl-CoA <=> 3-Oxo-5,6-dehydrosuberyl-CoA semialdehyde. 2-Oxepin-2(3H)-ylideneacetyl-CoA + H2O <=> 3-Oxo-5,6-dehydrosuberyl-CoA semialdehyde (R09836, EC 3.3.2.12). Catalysed by oxepin-CoA hydrolase / 3-oxo-5,6-dehydrosuberyl-CoA semialdehyde dehydrogenase: paaZ (QRX50_48600).
Step 5: 3-Oxo-5,6-dehydrosuberyl-CoA semialdehyde <=> 3-Oxo-5,6-dehydrosuberyl-CoA. 3-Oxo-5,6-dehydrosuberyl-CoA semialdehyde + NADP+ + H2O <=> 3-Oxo-5,6-dehydrosuberyl-CoA + NADPH + H+ (R09820, EC 1.2.1.91). Catalysed by oxepin-CoA hydrolase / 3-oxo-5,6-dehydrosuberyl-CoA semialdehyde dehydrogenase: paaZ.
Step 6: 3-Oxo-5,6-dehydrosuberyl-CoA <=> 5-Carboxy-2-pentenoyl-CoA. 3-Oxo-5,6-dehydrosuberyl-CoA + CoA <=> 5-Carboxy-2-pentenoyl-CoA + Acetyl-CoA (R09839, EC 2.3.1.223). Catalysed by 2-(1,2-epoxy-1,2-dihydrophenyl)acetyl-CoA isomerase: QRX50_02270, QRX50_12950.
Step 7: 5-Carboxy-2-pentenoyl-CoA <=> (3S)-3-Hydroxyadipyl-CoA. 5-Carboxy-2-pentenoyl-CoA + H2O <=> (3S)-3-Hydroxyadipyl-CoA (R06942, EC 4.2.1.17). Catalysed by enoyl-CoA hydratase: QRX50_17330, QRX50_38835, QRX50_38915, QRX50_39155, QRX50_39825, QRX50_48405; 3-hydroxyacyl-CoA dehydrogenase / enoyl-CoA hydratase / 3-hydroxybutyryl-CoA epimerase: QRX50_15905.
Step 8: (3S)-3-Hydroxyadipyl-CoA <=> 3-Oxoadipyl-CoA. (3S)-3-Hydroxyadipyl-CoA + NAD+ <=> 3-Oxoadipyl-CoA + NADH + H+ (R06941, EC 1.1.1.157, 1.1.1.35). Catalysed by 3-hydroxybutyryl-CoA dehydrogenase: QRX50_10010, QRX50_10600, QRX50_38865; 3-hydroxyacyl-CoA dehydrogenase / enoyl-CoA hydratase / 3-hydroxybutyryl-CoA epimerase: QRX50_15905.
Step 9: 3-Oxoadipyl-CoA <=> Succinyl-CoA. Succinyl-CoA + Acetyl-CoA <=> CoA + 3-Oxoadipyl-CoA (R00829, EC 2.3.1.16). Catalysed by acetyl-CoA acyltransferase: QRX50_29610, QRX50_33330, QRX50_39230, QRX50_43805.

Lysine degradation, bacteria, L-lysine => glutarate => succinate/acetyl-CoA (module M00957, partly present):
Step 1: L-Lysine <=> 5-Aminopentanamide. L-Lysine + Oxygen <=> 5-Aminopentanamide + CO2 + H2O (R00449, EC 1.13.12.2). Catalysed by lysine 2-monooxygenase: QRX50_21195.
Step 2: 5-Aminopentanamide <=> 5-Aminopentanoate. 5-Aminopentanamide + H2O <=> 5-Aminopentanoate + Ammonia (R02273, EC 3.5.1.30). Catalysed by 5-aminopentanamidase: QRX50_21200.
Step 3: 5-Aminopentanoate <=> 5-Oxopentanoate. 5-Aminopentanoate + 2-Oxoglutarate <=> 5-Oxopentanoate + L-Glutamate (R02274, EC 2.6.1.48). Catalysed by 4-aminobutyrate aminotransferase / (S)-3-amino-2-methylpropionate transaminase / 5-aminovalerate transaminase: gabT.
Step 4: 5-Oxopentanoate <=> Glutarate. 5-Oxopentanoate + NAD+ + H2O <=> Glutarate + NADH + H+ (R02401, EC 1.2.1.20). Catalysed by succinate-semialdehyde dehydrogenase / glutarate-semialdehyde dehydrogenase: QRX50_15990, QRX50_18240, QRX50_18380, QRX50_30395, QRX50_38465, QRX50_44715.
Step 5: Glutarate + 2-Oxoglutarate <=> (S)-2-Hydroxyglutarate + Succinate. Reaction R12216. No gene is listed for this step.
Step 6: (S)-2-Hydroxyglutarate <=> 2-Oxoglutarate. (S)-2-Hydroxyglutarate + Quinone <=> 2-Oxoglutarate + Hydroquinone (R12217, EC 1.1.5.13). Catalysed by (S)-2-hydroxyglutarate dehydrogenase: lhgO (QRX50_07055).
Step 7: From the product of step 4: Glutarate <=> Glutaryl-CoA. Reaction R13035. No gene is listed for this step.
Step 8: Glutaryl-CoA <=> Crotonoyl-CoA. Glutaryl-CoA + Electron-transferring flavoprotein <=> Crotonoyl-CoA + Reduced electron-transferring flavoprotein + CO2 (R02488, EC 1.3.8.6). Catalysed by glutaryl-CoA dehydrogenase: QRX50_24950, QRX50_45650.
Step 9: Crotonoyl-CoA <=> (S)-3-Hydroxybutanoyl-CoA. Reaction R03026 (QRX50_17330, QRX50_38835, QRX50_38915, QRX50_39155, QRX50_39825, QRX50_48405, QRX50_26385, QRX50_15905), as in step 26 of module M00087.
Step 10: (S)-3-Hydroxybutanoyl-CoA <=> Acetoacetyl-CoA. Reaction R01975 (QRX50_15905), as in step 27 of module M00087.
Step 11: Acetoacetyl-CoA <=> Acetyl-CoA. Reaction R00238 (QRX50_08725, QRX50_14890, QRX50_15900, QRX50_38870, QRX50_48540, QRX50_29610, QRX50_33330, QRX50_39230, QRX50_43805), as in step 28 of module M00087.

Leucine degradation, leucine => acetoacetate + acetyl-CoA (module M00036, partly present):
Step 1: L-Leucine <=> 4-Methyl-2-oxopentanoate. L-Leucine + 2-Oxoglutarate <=> 4-Methyl-2-oxopentanoate + L-Glutamate (R01090, EC 2.6.1.42). Catalysed by branched-chain amino acid aminotransferase: QRX50_46070.
Step 2: 4-Methyl-2-oxopentanoate + Enzyme N6-(lipoyl)lysine => [Dihydrolipoyllysine-residue (2-methylpropanoyl)transferase] S-(3-methylbutanoyl)dihydrolipoyllysine. 4-Methyl-2-oxopentanoate + Thiamin diphosphate <=> 3-Methyl-1-hydroxybutyl-ThPP + CO2 (R07601, EC 1.2.4.4). Catalysed by 2-oxoisovalerate dehydrogenase E1 component subunit alpha: pdhA (QRX50_08860), pdhA (QRX50_18075); 2-oxoisovalerate dehydrogenase E1 component subunit beta: QRX50_08855, QRX50_18070; 2-oxoisovalerate dehydrogenase E1 component: QRX50_17320, QRX50_39325. Then: 3-Methyl-1-hydroxybutyl-ThPP + Enzyme N6-(lipoyl)lysine <=> [Dihydrolipoyllysine-residue (2-methylpropanoyl)transferase] S-(3-methylbutanoyl)dihydrolipoyllysine + Thiamin diphosphate (R07602, EC 1.2.4.4). Catalysed by 2-oxoisovalerate dehydrogenase E1 component subunit alpha: pdhA; 2-oxoisovalerate dehydrogenase E1 component subunit beta: QRX50_08855, QRX50_18070; 2-oxoisovalerate dehydrogenase E1 component: QRX50_17320, QRX50_39325.
Step 3: [Dihydrolipoyllysine-residue (2-methylpropanoyl)transferase] S-(3-methylbutanoyl)dihydrolipoyllysine <=> 3-Methylbutanoyl-CoA + Enzyme N6-(dihydrolipoyl)lysine. 3-Methylbutanoyl-CoA + Enzyme N6-(dihydrolipoyl)lysine <=> CoA + [Dihydrolipoyllysine-residue (2-methylpropanoyl)transferase] S-(3-methylbutanoyl)dihydrolipoyllysine (R04097, EC 2.3.1.168). Catalysed by 2-oxoisovalerate dehydrogenase E2 component (dihydrolipoyl transacylase): QRX50_08850, QRX50_18065.
Step 4: Enzyme N6-(dihydrolipoyl)lysine <=> Enzyme N6-(lipoyl)lysine. Reaction R07618 (lpdA), as in step 3 of module M00011.
Step 5: From the product of step 3: 3-Methylbutanoyl-CoA <=> 3-Methylcrotonyl-CoA. 3-Methylbutanoyl-CoA + FAD <=> 3-Methylcrotonyl-CoA + FADH2 (R04095, EC 1.3.8.7). Catalysed by acyl-CoA dehydrogenase: QRX50_09470, QRX50_12930, QRX50_15880, QRX50_23855, QRX50_40145, QRX50_41725, QRX50_42325, QRX50_42610, QRX50_48670.
Step 6: 3-Methylcrotonyl-CoA <=> 3-Methylglutaconyl-CoA. ATP + 3-Methylcrotonyl-CoA + HCO3- <=> ADP + Orthophosphate + 3-Methylglutaconyl-CoA (R04138, EC 6.4.1.4). Catalysed by 3-methylcrotonyl-CoA carboxylase alpha subunit: QRX50_15835; 3-methylcrotonyl-CoA carboxylase beta subunit: QRX50_15830.
Step 7: 3-Methylglutaconyl-CoA <=> (S)-3-Hydroxy-3-methylglutaryl-CoA. Reaction R02085. No gene is listed for this step.
Step 8: (S)-3-Hydroxy-3-methylglutaryl-CoA <=> Acetoacetate. (S)-3-Hydroxy-3-methylglutaryl-CoA <=> Acetyl-CoA + Acetoacetate (R01360, EC 4.1.3.4). Catalysed by hydroxymethylglutaryl-CoA lyase: QRX50_02690, QRX50_28340, QRX50_41655.

De novo pyrimidine biosynthesis, glutamine (+ PRPP) => UMP (module M00051, partly present):
Step 1: L-Glutamine <=> Carbamoyl phosphate. Reaction R00575 (carB, carA), as in step 2 of module M00978.
Step 2: Carbamoyl phosphate <=> N-Carbamoyl-L-aspartate. Carbamoyl phosphate + L-Aspartate <=> Orthophosphate + N-Carbamoyl-L-aspartate (R01397, EC 2.1.3.2). Catalysed by aspartate carbamoyltransferase catalytic subunit: QRX50_43225.
Step 3: N-Carbamoyl-L-aspartate <=> (S)-Dihydroorotate. (S)-Dihydroorotate + H2O <=> N-Carbamoyl-L-aspartate (R01993, EC 3.5.2.3). Catalysed by dihydroorotase: QRX50_39755, QRX50_40190, QRX50_43220.
Step 4: (S)-Dihydroorotate <=> Orotate. (S)-Dihydroorotate + Quinone <=> Orotate + Hydroquinone (R01868, EC 1.3.5.2). Catalysed by dihydroorotate dehydrogenase: QRX50_25395. Alternatively: (S)-Dihydroorotate + NAD+ <=> Orotate + H+ + NADH (R01869, EC 1.3.1.14). Catalysed by dihydroorotate dehydrogenase electron transfer subunit: QRX50_39750; dihydroorotate dehydrogenase (NAD+) catalytic subunit: QRX50_39720.
Step 5: Orotate + 5-Phospho-alpha-D-ribose 1-diphosphate <=> Orotidine 5'-phosphate. Orotidine 5'-phosphate + Diphosphate <=> Orotate + 5-Phospho-alpha-D-ribose 1-diphosphate (R01870, EC 2.4.2.10). Catalysed by orotate phosphoribosyltransferase: pyrE (QRX50_09210).
Step 6: Orotidine 5'-phosphate <=> UMP. Orotidine 5'-phosphate <=> UMP + CO2 (R00965, EC 4.1.1.23). Catalysed by orotidine-5'-phosphate decarboxylase: pyrF (QRX50_43200).

Menaquinone biosynthesis, chorismate (+ polyprenyl-PP) => menaquinol (module M00116, partly present):
Step 1: Chorismate <=> Isochorismate (R01717, EC 5.4.4.2). Catalysed by isochorismate synthase: QRX50_12920.
Step 2: Isochorismate <=> 2-Succinyl-5-enolpyruvyl-6-hydroxy-3-cyclohexene-1-carboxylate. Isochorismate + 2-Oxoglutarate <=> 2-Succinyl-5-enolpyruvyl-6-hydroxy-3-cyclohexene-1-carboxylate + CO2 (R08165, EC 2.2.1.9). Catalysed by 2-succinyl-5-enolpyruvyl-6-hydroxy-3-cyclohexene-1-carboxylate synthase: menD (QRX50_04850).
Step 3: 2-Succinyl-5-enolpyruvyl-6-hydroxy-3-cyclohexene-1-carboxylate <=> (1R,6R)-6-Hydroxy-2-succinylcyclohexa-2,4-diene-1-carboxylate. Reaction R08166. No gene is listed for this step.
Step 4: (1R,6R)-6-Hydroxy-2-succinylcyclohexa-2,4-diene-1-carboxylate <=> 2-Succinylbenzoate. 2-Succinylbenzoate + H2O <=> (1R,6R)-6-Hydroxy-2-succinylcyclohexa-2,4-diene-1-carboxylate (R04031, EC 4.2.1.113). Catalysed by o-succinylbenzoate synthase: QRX50_12295.
Step 5: 2-Succinylbenzoate <=> 2-Succinylbenzoyl-CoA. ATP + 2-Succinylbenzoate + CoA <=> AMP + Diphosphate + 2-Succinylbenzoyl-CoA (R04030, EC 6.2.1.26). Catalysed by o-succinylbenzoate---CoA ligase: menE (QRX50_04860).
Step 6: 2-Succinylbenzoyl-CoA <=> 1,4-Dihydroxy-2-naphthoyl-CoA. 2-Succinylbenzoyl-CoA <=> 1,4-Dihydroxy-2-naphthoyl-CoA + H2O (R07263, EC 4.1.3.36). Catalysed by naphthoate synthase: QRX50_04855.
Step 7: 1,4-Dihydroxy-2-naphthoyl-CoA <=> 1,4-Dihydroxy-2-naphthoate. Reaction R07262. No gene is listed for this step.
Step 8: 1,4-Dihydroxy-2-naphthoate + all-trans-Polyprenyl diphosphate <=> Demethylmenaquinol. all-trans-Polyprenyl diphosphate + 1,4-Dihydroxy-2-naphthoate <=> Demethylmenaquinol + Diphosphate + CO2 (R10757, EC 2.5.1.74). Catalysed by 1,4-dihydroxy-2-naphthoate polyprenyltransferase: QRX50_04870.
Step 9: Demethylmenaquinol <=> Menaquinol. Demethylmenaquinol + S-Adenosyl-L-methionine <=> Menaquinol + S-Adenosyl-L-homocysteine (R09736, EC 2.1.1.163). Catalysed by demethylmenaquinone methyltransferase / 2-methoxy-6-polyprenyl-1,4-benzoquinol methylase: QRX50_04815.

NAD biosynthesis, tryptophan => quinolinate => NAD (module M00912, partly present):
Step 1: L-Tryptophan <=> L-Formylkynurenine. L-Tryptophan + Oxygen <=> L-Formylkynurenine (R00678, EC 1.13.11.11). Catalysed by tryptophan 2,3-dioxygenase: QRX50_14510, QRX50_21145.
Step 2: L-Formylkynurenine <=> L-Kynurenine. Reaction R01959. No gene is listed for this step.
Step 3: L-Kynurenine <=> 3-Hydroxy-L-kynurenine. Reaction R01960. No gene is listed for this step.
Step 4: 3-Hydroxy-L-kynurenine <=> 3-Hydroxyanthranilate. 3-Hydroxy-L-kynurenine + H2O <=> 3-Hydroxyanthranilate + L-Alanine (R02668, EC 3.7.1.3). Catalysed by kynureninase: kynU (QRX50_17200).
Step 5: 3-Hydroxyanthranilate <=> 2-Amino-3-carboxymuconate semialdehyde. 3-Hydroxyanthranilate + Oxygen <=> 2-Amino-3-carboxymuconate semialdehyde (R02665, EC 1.13.11.6). Catalysed by 3-hydroxyanthranilate 3,4-dioxygenase: QRX50_14500.
Step 6: 2-Amino-3-carboxymuconate semialdehyde <=> Quinolinate. Quinolinate + H2O <=> 2-Amino-3-carboxymuconate semialdehyde (R04293). Non-enzymatic.
Step 7: Quinolinate <=> Nicotinate D-ribonucleotide. Reaction R03348 (nadC), as in step 3 of module M00115.
Step 8: Nicotinate D-ribonucleotide <=> Deamino-NAD+. Reaction R03005 (nadD), as in step 4 of module M00115.
Step 9: Deamino-NAD+ <=> NAD+. Reaction R00189 (nadE), as in step 5 of module M00115. Alternatively: Reaction R00257 (QRX50_01500), as in step 5 of module M00115.

Shikimate pathway, phosphoenolpyruvate + erythrose-4P => chorismate (module M00022, partly present):
Step 1: Phosphoenolpyruvate + D-Erythrose 4-phosphate <=> 2-Dehydro-3-deoxy-D-arabino-heptonate 7-phosphate. Phosphoenolpyruvate + D-Erythrose 4-phosphate + H2O <=> 2-Dehydro-3-deoxy-D-arabino-heptonate 7-phosphate + Orthophosphate (R01826, EC 2.5.1.54). Catalysed by 3-deoxy-7-phosphoheptulonate synthase: QRX50_44785, QRX50_45450.
Step 2: 2-Dehydro-3-deoxy-D-arabino-heptonate 7-phosphate <=> 3-Dehydroquinate. 2-Dehydro-3-deoxy-D-arabino-heptonate 7-phosphate <=> 3-Dehydroquinate + Orthophosphate (R03083, EC 4.2.3.4). Catalysed by 3-dehydroquinate synthase: aroB (QRX50_43275).
Step 3: 3-Dehydroquinate <=> 3-Dehydroshikimate. 3-Dehydroquinate <=> 3-Dehydroshikimate + H2O (R03084, EC 4.2.1.10). Catalysed by 3-dehydroquinate dehydratase II: QRX50_24870, QRX50_28830, QRX50_28930, aroQ (QRX50_43270).
Step 4: 3-Dehydroshikimate <=> Shikimate. Reaction R02413. No gene is listed for this step.
Step 5: Shikimate <=> Shikimate 3-phosphate. ATP + Shikimate <=> ADP + Shikimate 3-phosphate (R02412, EC 2.7.1.71). Catalysed by shikimate kinase: QRX50_43280.
Step 6: Shikimate 3-phosphate <=> 5-O-(1-Carboxyvinyl)-3-phosphoshikimate. Phosphoenolpyruvate + Shikimate 3-phosphate <=> Orthophosphate + 5-O-(1-Carboxyvinyl)-3-phosphoshikimate (R03460, EC 2.5.1.19). Catalysed by 3-phosphoshikimate 1-carboxyvinyltransferase: aroA (QRX50_27670).
Step 7: 5-O-(1-Carboxyvinyl)-3-phosphoshikimate <=> Chorismate. 5-O-(1-Carboxyvinyl)-3-phosphoshikimate <=> Chorismate + Orthophosphate (R01714, EC 4.2.3.5). Catalysed by chorismate synthase: aroC (QRX50_43285).

Tryptophan biosynthesis, chorismate => tryptophan (module M00023, partly present):
Step 1: Chorismate <=> Anthranilate. Chorismate + Ammonia <=> Anthranilate + Pyruvate + H2O (R00985, EC 4.1.3.27). Catalysed by anthranilate synthase component I: QRX50_45565. Alternatively: Chorismate + L-Glutamine <=> Anthranilate + Pyruvate + L-Glutamate (R00986, EC 4.1.3.27). Catalysed by anthranilate synthase component I: QRX50_45565.
Step 2: Anthranilate <=> N-(5-Phospho-D-ribosyl)anthranilate. N-(5-Phospho-D-ribosyl)anthranilate + Diphosphate <=> Anthranilate + 5-Phospho-alpha-D-ribose 1-diphosphate (R01073, EC 2.4.2.18). Catalysed by anthranilate phosphoribosyltransferase: trpD (QRX50_46000).
Step 3: N-(5-Phospho-D-ribosyl)anthranilate <=> 1-(2-Carboxyphenylamino)-1-deoxy-D-ribulose 5-phosphate (R03509, EC 5.3.1.24). Catalysed by phosphoribosylanthranilate isomerase: QRX50_14415; phosphoribosyl isomerase A: priA.
Step 4: 1-(2-Carboxyphenylamino)-1-deoxy-D-ribulose 5-phosphate <=> Indoleglycerol phosphate. 1-(2-Carboxyphenylamino)-1-deoxy-D-ribulose 5-phosphate <=> Indoleglycerol phosphate + CO2 + H2O (R03508, EC 4.1.1.48). Catalysed by indole-3-glycerol phosphate synthase: trpC (QRX50_14120), trpC (QRX50_45555).
Step 5: Indoleglycerol phosphate <=> L-Tryptophan. L-Serine + Indoleglycerol phosphate <=> L-Tryptophan + D-Glyceraldehyde 3-phosphate + H2O (R02722, EC 4.2.1.20). Catalysed by tryptophan synthase alpha chain: trpA (QRX50_45545); tryptophan synthase beta chain: trpB (QRX50_45550); tryptophan synthase beta chain: QRX50_20990.

Riboflavin biosynthesis, plants and bacteria, GTP => riboflavin/FMN/FAD (module M00125, partly present):
Step 1: GTP <=> 2,5-Diamino-6-(5-phospho-D-ribosylamino)pyrimidin-4(3H)-one. GTP + 4 H2O <=> Formate + 2,5-Diamino-6-(5-phospho-D-ribosylamino)pyrimidin-4(3H)-one + 2 Orthophosphate (R00425, EC 3.5.4.25). Catalysed by GTP cyclohydrolase II: ribA (QRX50_30240); 3,4-dihydroxy 2-butanone 4-phosphate synthase / GTP cyclohydrolase II: QRX50_09515, QRX50_28335, ribB (QRX50_29575), QRX50_33925, QRX50_43095.
Step 2: 2,5-Diamino-6-(5-phospho-D-ribosylamino)pyrimidin-4(3H)-one <=> 5-Amino-6-(5'-phosphoribosylamino)uracil. Reaction R03459. No gene is listed for this step.
Step 3: 5-Amino-6-(5'-phosphoribosylamino)uracil <=> 5-Amino-6-(5'-phospho-D-ribitylamino)uracil. Reaction R03458. No gene is listed for this step.
Step 4: 5-Amino-6-(5'-phospho-D-ribitylamino)uracil <=> 5-Amino-6-(1-D-ribitylamino)uracil. Reaction R07280. No gene is listed for this step.
Step 5: New starting compound: D-Ribulose 5-phosphate <=> L-3,4-Dihydroxybutan-2-one 4-phosphate. D-Ribulose 5-phosphate <=> L-3,4-Dihydroxybutan-2-one 4-phosphate + Formate (R07281, EC 4.1.99.12). Catalysed by 3,4-dihydroxy 2-butanone 4-phosphate synthase: QRX50_10340, QRX50_23710; 3,4-dihydroxy 2-butanone 4-phosphate synthase / GTP cyclohydrolase II: QRX50_09515, QRX50_28335, ribB, QRX50_33925, QRX50_43095.
Step 6: 5-Amino-6-(1-D-ribitylamino)uracil + L-3,4-Dihydroxybutan-2-one 4-phosphate <=> 6,7-Dimethyl-8-(D-ribityl)lumazine. 5-Amino-6-(1-D-ribitylamino)uracil + L-3,4-Dihydroxybutan-2-one 4-phosphate <=> 6,7-Dimethyl-8-(D-ribityl)lumazine + 2 H2O + Orthophosphate (R04457, EC 2.5.1.78). Catalysed by 6,7-dimethyl-8-ribityllumazine synthase: ribH (QRX50_43090).
Step 7: 6,7-Dimethyl-8-(D-ribityl)lumazine <=> Riboflavin. 2 6,7-Dimethyl-8-(D-ribityl)lumazine <=> Riboflavin + 5-Amino-6-(1-D-ribitylamino)uracil (R00066, EC 2.5.1.9). Catalysed by riboflavin synthase: QRX50_43100.
Step 8: Riboflavin <=> FMN. ATP + Riboflavin <=> ADP + FMN (R00549, EC 2.7.1.26). Catalysed by riboflavin kinase / FMN adenylyltransferase: QRX50_25185, QRX50_29680, QRX50_44485.
Step 9: FMN <=> FAD. ATP + FMN <=> Diphosphate + FAD (R00161, EC 2.7.7.2). Catalysed by riboflavin kinase / FMN adenylyltransferase: QRX50_25185, QRX50_29680, QRX50_44485.

F420 biosynthesis, archaea (module M00378, partly present):
Step 1: 5-Amino-6-(1-D-ribitylamino)uracil <=> 5-Amino-5-(4-hydroxybenzyl)-6-(D-ribitylimino)-5,6-dihydrouracil. 5-Amino-6-(1-D-ribitylamino)uracil + L-Tyrosine + S-Adenosyl-L-methionine <=> 5-Amino-5-(4-hydroxybenzyl)-6-(D-ribitylimino)-5,6-dihydrouracil + Iminoglycine + L-Methionine + 5'-Deoxyadenosine (R12161, EC 2.5.1.147). Catalysed by FO synthase: QRX50_21365.
Step 2: 5-Amino-5-(4-hydroxybenzyl)-6-(D-ribitylimino)-5,6-dihydrouracil <=> 7,8-Didemethyl-8-hydroxy-5-deazariboflavin. 5-Amino-5-(4-hydroxybenzyl)-6-(D-ribitylimino)-5,6-dihydrouracil + S-Adenosyl-L-methionine <=> 7,8-Didemethyl-8-hydroxy-5-deazariboflavin + Ammonia + L-Methionine + 5'-Deoxyadenosine (R12162, EC 4.3.1.32). Catalysed by FO synthase: QRX50_21365.
Step 3: New starting compound: (2S)-2-Phospholactate <=> (2S)-Lactyl-2-diphospho-5'-guanosine. (2S)-2-Phospholactate + GTP <=> (2S)-Lactyl-2-diphospho-5'-guanosine + Diphosphate (R09397, EC 2.7.7.68). Catalysed by 2-phospho-L-lactate/phosphoenolpyruvate guanylyltransferase: cofC (QRX50_47915).
Step 4: (2S)-Lactyl-2-diphospho-5'-guanosine + 7,8-Didemethyl-8-hydroxy-5-deazariboflavin <=> Coenzyme F420-0. 7,8-Didemethyl-8-hydroxy-5-deazariboflavin + (2S)-Lactyl-2-diphospho-5'-guanosine <=> Coenzyme F420-0 + GMP (R09398, EC 2.7.8.28). Catalysed by LPPG:FO 2-phospho-L-lactate transferase: cofD (QRX50_02415).
Step 5: Coenzyme F420-0 <=> Coenzyme F420-1. Coenzyme F420-0 + GTP + L-Glutamate <=> Coenzyme F420-1 + GDP + Orthophosphate (R09399, EC 6.3.2.31). Catalysed by dehydro coenzyme F420 reductase / coenzyme F420-0:L-glutamate ligase / coenzyme F420-1:gamma-L-glutamate ligase: QRX50_02420.
Step 6: Coenzyme F420-1 <=> Coenzyme F420. Coenzyme F420-1 + GTP + L-Glutamate <=> Coenzyme F420 + GDP + Orthophosphate (R09400, EC 6.3.2.34). Catalysed by dehydro coenzyme F420 reductase / coenzyme F420-0:L-glutamate ligase / coenzyme F420-1:gamma-L-glutamate ligase: QRX50_02420.

Xylene degradation, xylene => methylbenzoate (module M00537, partly present):
Step 1: p-Xylene <=> 4-Methylbenzyl alcohol. Reaction R05288. No gene is listed for this step.
Step 2: 4-Methylbenzyl alcohol <=> p-Tolualdehyde. 4-Methylbenzyl alcohol + NAD+ <=> p-Tolualdehyde + NADH + H+ (R05282, EC 1.1.1.90). Catalysed by aryl-alcohol dehydrogenase: QRX50_27245, QRX50_38505.
Step 3: p-Tolualdehyde <=> Toluate. p-Tolualdehyde + NADP+ + H2O <=> Toluate + NADPH + H+ (R05289, EC 1.2.1.28). Catalysed by benzaldehyde dehydrogenase (NAD): QRX50_30870.
Step 4: New starting compound: o-Xylene <=> 2-Methylbenzyl alcohol. Reaction R05442. No gene is listed for this step.
Step 5: 2-Methylbenzyl alcohol <=> 2-Methylbenzaldehyde. 2-Methylbenzyl alcohol + NAD+ <=> 2-Methylbenzaldehyde + NADH + H+ (R05348, EC 1.1.1.90). Catalysed by aryl-alcohol dehydrogenase: QRX50_27245, QRX50_38505.
